Sphingolipid metabolism in Streptococcus equi subsp. zooepidemicus
Subsystem of Path2Models BMID000000141620, a genome-scale metabolic model of Streptococcus equi subsp. zooepidemicus. It holds 3 reactions and 3 genes.
The model assigns no subsystems; reactions are grouped by the KEGG pathway of their KEGG reaction, so a group may be only a fragment of its pathway. Arrows are two-way because the pipeline did not curate directions.

1. Acylneuraminyl hydrolase, EC 3.2.1.18
   H2O + GM4 <-> H(+) + N-acetylneuraminate + D-galactosyl-N-acylsphingosine  (intracellular)
   Genes: SZO_05310
   KEGG R04018, R06147

2. R06099, EC 3.2.1.23
   H2O + lactosyl-N-acylsphingosine <-> beta-D-glucosyl-(1<->1)-ceramide + D-galactopyranose  (intracellular)
   Genes: SZO_04600 or SZO_12130
   KEGG R03355, R06099

3. UDP-galactose:beta-D-glucosyl-(1<->1)-ceramide beta-1,4-galactosyltransferase, EC 2.4.1.274, 2.4.1.275
   H(+) + UDP + lactosyl-N-acylsphingosine <-> beta-D-glucosyl-(1<->1)-ceramide + UDP-alpha-D-galactose  (intracellular)
   Genes: SZO_04600 or SZO_12130
   KEGG R03354, R06276

Genes: SZO_05310, SZO_04600, SZO_12130